SRR9205640.asm1 (Gibbons-Lab/2021_microbiome_course_data): Histidine metabolism
Organism: an organism or community that the file does not name
18 reactions and 17 genes.
The model file names no subsystems; reactions are grouped by the subsystem or pathway that their identifiers have in BiGG, VMH, KEGG or MetaCyc, so a group may be only a fragment of its pathway.

reaction | equation | compartment | EC | gene rule | PMID
NFORGLUAH2: N Formyl L glutamate amidohydrolase | N-Formyl-L-glutamate + H2O -> Formate + L-Glutamate + H+ | cytosol | - | - | -
HSTPT: Histidinol-phosphate transaminase | L-Glutamate + 3-(Imidazol-4-yl)-2-oxopropyl phosphate -> 2-Oxoglutarate + L-Histidinol phosphate | cytosol | 2.6.1.9 | k141_13_264 or k141_17_250 or k141_25_6 | -
HISTP: Histidinol-phosphatase | H2O + L-Histidinol phosphate -> L-Histidinol + Phosphate | cytosol | 3.1.3.15 | k141_13_263 or k141_2_55 | -
HDH: Histidinol dehydrogenase, cytosol | H2O + L-Histidinol + 2 NAD+ -> 3 H+ + L-Histidine + 2 NADH | cytosol | 1.1.1.23 | k141_13_265 | -
HISDr: Histidase r | L-Histidine -> Ammonium + Urocanate | cytosol | 4.3.1.3 | k141_19_10 | -
URCN: Urocanase | H2O + Urocanate -> 4-Imidazolone-5-propanoate | cytosol | 4.2.1.49 | k141_19_14 | -
IZPN: Imidazolonepropionase | 4-Imidazolone-5-propanoate + H2O -> N-Formimidoyl-L-glutamate | cytosol | 3.5.2.7 | k141_19_12 | -
GluForTx: Formimidoyltransferase cyclodeaminase | N-Formimidoyl-L-glutamate + 5,6,7,8-Tetrahydrofolate -> 5-Formiminotetrahydrofolate + L-Glutamate | cytosol | 2.1.2.5, 4.3.1.4 | k141_19_13 | -
HISTD: Histidinol dehydrogenase | H2O + L-Histidinol + 2 NAD+ -> 3 H+ + L-Histidine + 2 NADH | cytosol | 1.1.1.23 | k141_13_265 | -
HISTDa: Histidinol dehydrogenase step (Histidinal forming) | L-Histidinol + NAD+ <-> H+ + L-histidinal + NADH | cytosol | - | k141_13_265 | -
HISTDb: Histidinol dehydrogenase (histidine forming) | H2O + L-histidinal + NAD+ -> 2 H+ + L-Histidine + NADH | cytosol | - | k141_13_265 | -
PRPPS: Phosphoribosylpyrophosphate synthetase | ATP + Alpha-D-Ribose 5-phosphate <-> AMP + H+ + 5-Phospho-alpha-D-ribose 1-diphosphate | cytosol | 2.7.6.1 | k141_4_525 | -
ATPPRT: ATP phosphoribosyltransferase | ATP + 5-Phospho-alpha-D-ribose 1-diphosphate -> Diphosphate + 1-(5-Phosphoribosyl)-ATP | cytosol | 2.4.2.17 | k141_13_266 | -
PRATPP: Phosphoribosyl-ATP pyrophosphatase | H2O + 1-(5-Phosphoribosyl)-ATP -> H+ + Diphosphate + 1-(5-Phosphoribosyl)-AMP | cytosol | 3.6.1.31 | k141_13_131 or k141_13_265 or k141_22_62 | -
PRAMPC: Phosphoribosyl-AMP cyclohydrolase | H2O + 1-(5-Phosphoribosyl)-AMP -> 1-(5-Phosphoribosyl)-5-[(5-phosphoribosylamino)methylideneamino]imidazole-4-carboxamide | cytosol | 3.5.4.19 | k141_13_131 or k141_13_265 | -
PRMICI: 1-(5-phosphoribosyl)-5-[(5-phosphoribosylamino)methylideneamino)imidazole-4-carboxamide isomerase | 1-(5-Phosphoribosyl)-5-[(5-phosphoribosylamino)methylideneamino]imidazole-4-carboxamide <-> 5-[(5-phospho-1-deoxyribulos-1-ylamino)methylideneamino]-1-(5-phosphoribosyl)imidazole-4-carboxamide | cytosol | 5.3.1.16 | k141_13_132 or k141_13_133 | -
IG3PS: Imidazole-glycerol-3-phosphate synthase | L-Glutamine + 5-[(5-phospho-1-deoxyribulos-1-ylamino)methylideneamino]-1-(5-phosphoribosyl)imidazole-4-carboxamide -> 5-Amino-1-(5-Phospho-D-ribosyl)imidazole-4-carboxamide + D-erythro-1-(Imidazol-4-yl)glycerol 3-phosphate + L-Glutamate + H+ | cytosol | 2.4.2.-, 4.1.3.- | k141_13_132 or k141_13_134 or (k141_13_132 and k141_13_134) | -
IGPDH: Imidazoleglycerol-phosphate dehydratase | D-erythro-1-(Imidazol-4-yl)glycerol 3-phosphate -> H2O + 3-(Imidazol-4-yl)-2-oxopropyl phosphate | cytosol | 4.2.1.19 | k141_13_263 | -

Genes: k141_13_266, k141_19_13, k141_13_265, k141_19_10, k141_13_263, k141_2_55, k141_13_264, k141_17_250, k141_25_6, k141_13_132, k141_13_134, k141_19_12, k141_13_131, k141_22_62, k141_13_133, k141_4_525, k141_19_14